blankName (saracardoso/Metabolic_Models): Fructose and mannose metabolism
Organism: Homo sapiens
17 reactions and 27 genes.

1. MAR00454, EC 2.7.1.28
   ATP + glyceraldehyde → ADP + GAP + H+  (cytosol)
   Evidence: PMID 12125098 Closed in the default model.

2. MAR04315, EC 1.1.1.14
   D-glucitol + NAD+ ⇌ fructose + H+ + NADH  (cytosol)
   Genes: SORD

3. MAR04319, EC 2.7.1.1
   ATP + fructose → ADP + fructose-6-phosphate + H+  (cytosol)
   Genes: HKDC1 or HK1 or HK2 or HK3
   Evidence: PMID 16906315, 7061426, 7150652, 8717435 Closed in the default model.

4. MAR04297, EC 2.7.1.105
   ATP + fructose-6-phosphate → ADP + fructose-2,6-bisphosphate + H+  (cytosol)
   Genes: PFKFB4 or PFKFB2 or PFKFB1 or PFKFB3
   Evidence: PMID 7506254, 7688733 Closed in the default model.

5. MAR04706, EC 3.1.3.46, 3.1.3.11
   fructose-2,6-bisphosphate + H2O → fructose-6-phosphate + Pi  (cytosol)
   Genes: TIGAR or DLX4 or PFKFB4 or PFKFB2 or PFKFB1 or PFKFB3
   Evidence: PMID 11245921, 12379646, 15170386, 15581487, 16316985, 2837207 Closed in the default model.

6. MAR04383, EC 5.3.1.8
   fructose-6-phosphate → mannose-6-phosphate  (cytosol)
   Genes: MPI
   Evidence: PMID 10571009, 12231825, 15033941, 2085314, 7702210, 8381960 Closed in the default model.

7. MAR04385, EC 5.4.2.8
   mannose-6-phosphate → mannose-1-phosphate  (cytosol)
   Genes: POLR3H or PMM1 or PMM2
   Evidence: PMID 10593562, 12889654, 15361947

8. MAR04386, EC 2.7.7.22, 2.7.7.13
   GDP + H+ + mannose-1-phosphate → GDP-mannose + Pi  (cytosol)
   Genes: GMPPA or RNF123 or GMPPB or AMIGO3
   Evidence: PMID 13876695

9. MAR04399, EC 4.2.1.47
   GDP-mannose → GDP-4-dehydro-6-deoxy-D-mannose + H2O  (cytosol)
   Genes: GMDS
   Evidence: PMID 9893952

10. MAR04400, EC 1.1.1.271
   GDP-4-dehydro-6-deoxy-D-mannose + H+ + NADH → GDP-L-fucose + NAD+  (cytosol)
   Genes: GFUS
   Evidence: PMID 10410995, 2428310, 9603974

11. MAR04401, EC 2.7.7.30
   GDP-L-fucose + PPi ⇌ GTP + H+ + L-fucose-1-phosphate  (cytosol)
   Genes: TNNI3K or FPGT or FPGT-TNNI3K
   Evidence: PMID 5646162, 6251080

12. MAR04402, EC 2.7.1.52
   6-deoxy-L-galactose + ATP ⇌ ADP + H+ + L-fucose-1-phosphate  (cytosol)
   Genes: FCSK
   Evidence: PMID 12056818, 12413479

13. MAR08768, EC 1.1.1.271
   GDP-4-dehydro-6-deoxy-D-mannose + H+ + NADPH → GDP-L-fucose + NADP+  (cytosol)
   Genes: GFUS

14. MAR04387, EC 2.7.7.13
   GTP + H+ + mannose-1-phosphate → GDP-mannose + PPi  (cytosol)
   Genes: GMPPA or GMPPB or AMIGO3
   Evidence: PMID 10025667, 8549746, 9451026 Closed in the default model.

15. MAR04316, EC 1.1.1.21
   D-glucitol + NADP+ → glucose + H+ + NADPH  (cytosol)
   Genes: AKR1B1 or AKR1B10 Closed in the default model.

16. MAR04490, EC 2.7.1.1
   ATP + mannose → ADP + H+ + mannose-6-phosphate  (cytosol)
   Genes: HKDC1 or HK1 or HK2 or HK3
   Evidence: PMID 16906315, 7061426, 7150652, 8717435

17. Aldehyde Reductase (MAR02779), EC 1.1.1.21
   D-glucitol + NAD+ → glucose + H+ + NADH  (cytosol)
   Evidence: PMID 9537432 Closed in the default model.

Genes: PFKFB4, PFKFB2, PFKFB1, PFKFB3, SORD, AKR1B1, AKR1B10, HKDC1, HK1, HK2, HK3, MPI, POLR3H, PMM1, PMM2, GMPPA, RNF123, GMPPB, AMIGO3, GMDS, GFUS, TNNI3K, FPGT, FPGT-TNNI3K, FCSK, TIGAR, DLX4